One subsystem of AGORA2 Clostridium botulinum A str ATCC 19397, a genome-scale metabolic model of Clostridium botulinum A str ATCC 19397, version 2.01: 13 reactions and 13 genes.

reaction | equation | compartment | EC | gene rule | PMID
Acetyl Coenzyme A C-Acetyltransferase | 2 Acetyl-CoA <=> Acetoacetyl-CoA + CoA | cytosol | 2.3.1.9 | g.1488.peg.2827 | -
Aldehyde Dehydrogenase (Indole-3-Acetaldehyde, NAD) | H2O + indol-3-ylacetaldehyde + NAD+ => 2 H+ + indole-3-acetate + NADH | cytosol | 1.2.1.3 | - | -
tryptophan synthase (indoleglycerol phosphate) | C-(3-Indolyl)-glycerol 3-phosphate => Glyceraldehyde 3-phosphate + Indole | cytosol | 4.1.2.8, 4.2.1.20 | g.1488.peg.3142 | -
tryptophan synthase (indole) | Indole + L-serine => H2O + L-tryptophan | cytosol | 4.2.1.122, 4.2.1.20 | g.1488.peg.3142 | -
L-Tryptophan Decarboxy-Lyase | H+ + L-tryptophan => CO2 + Tryptamine | cytosol | 4.1.1.28 | g.1488.peg.1698 | -
Tryptophan 2-monooxygenase | O2 + L-tryptophan => CO2 + H2O + Indole-3-acetamide | cytosol | 1.13.12.3 | g.1488.peg.787 | -
Tryptophanase (L-tryptophan) irreversible | H2O + L-tryptophan => Indole + Ammonium + Pyruvate | cytosol | - | - | -
tryptophan transaminase | 2-Oxoglutarate + L-tryptophan <=> L-glutamate + Indolepyruvate | cytosol | 2.6.1.27 | 441770.6.peg.1519 | -
Indolepyruvate oxidoreductase | H+ + Indolepyruvate + NADH <=> Indolelactate + NAD+ | cytosol | - | 441770.6.3216.peg | -
Indolelactyl-CoA synthetase | ATP + CoA + Indolelactate <=> ADP + Indolelactyl-CoA + phosphate | cytosol | - | 441770.6.3225.peg | -
Indolelactyl-CoA dehydratase | Indolelactyl-CoA <=> H2O + Indoleacrylyl-CoA | cytosol | - | 441770.6.3221.peg or 441770.6.3222.peg | -
Indoleacrylyl-CoA oxidoreductase, electron bifurcating | Oxidized ferredoxin + 2 H+ + Indoleacrylyl-CoA + 2 NADH <=> Reduced ferredoxin + Indolepropionyl-CoA + 2 NAD+ | cytosol | - | 441770.6.3218.peg or 441770.6.3219.peg or 441770.6.3220.peg | -
Indolepropionyl-CoA:Indolelactate CoA-transferase | Indolelactate + Indolepropionyl-CoA <=> Indole-3-propionate + Indolelactyl-CoA | cytosol | - | 441770.6.3224.peg | -

Genes: g.1488.peg.2827, 441770.6.3218.peg, 441770.6.3219.peg, 441770.6.3220.peg, 441770.6.3221.peg, 441770.6.3222.peg, 441770.6.3225.peg, 441770.6.3224.peg, 441770.6.3216.peg, g.1488.peg.1698, g.1488.peg.787, g.1488.peg.3142, 441770.6.peg.1519

Subsystem: Tryptophan metabolism